PlantCoreMetabolism v2.1.0 (corihart/Thesis_code): citrullinebiosynthesis
Organism: an organism or community that the file does not name
6 reactions.

reaction | equation | compartment | EC | gene rule | PMID
ARGINASE-RXN:Arginase | L-Arginine + H2O -> L-ORNITHINE + Urea | mitochondrion | 3.5.3.1 | - | -
ORNITHINE-GLU-AMINOTRANSFERASE-RXN:Ornithine--oxo-acid aminotransferase | L-ORNITHINE + 2-KETOGLUTARATE <-> L-Glutamate + L GLUTAMATE GAMMA SEMIALDEHYDE + 0.28 H+ | mitochondrion | 2.6.1.13 | - | -
SPONTPRO-RXN:NIL | L GLUTAMATE GAMMA SEMIALDEHYDE <-> H2O + L-DELTA-PYRROLINE_5-CARBOXYLATE + 0.84 H+ | mitochondrion | - | - | -
ORNCARBAMTRANSFER-RXN:Ornithine carbamoyltransferase | L-ORNITHINE + CARBAMOYL-P <-> L-CITRULLINE + Pi + 0.1 H+ | plastid | 2.1.3.3 | - | -
GLUTKIN-RXN:Glutamate 5-kinase | L-Glutamate + ATP + 0.16 H+ -> L-GLUTAMATE-5-P + ADP | cytoplasm | 2.7.2.11 | - | -
SPONTPRO-RXN:NIL | L-GLUTAMATE-GAMMA-SEMIALDEHYDE_c <-> L-DELTA1-PYRROLINE-5-CARBOXYLATE_c + H2O + H+ | cytoplasm | - | - | -